Reactions with no subsystem in an organism or community that the file does not name (part 20 of 167)
Subsystem of consensus_com (YunliEricHsieh/IMIC), a genome-scale metabolic model of an organism or community that the file does not name. It holds 47517 reactions and 12005 genes.

- 1,2-dihexadec-9-enoyl-sn-glycerol 3-phosphate + H2O => H+ + Hexadecenoate (n-C16:1) + 1-hexadec-9-enoyl-sn-glycerol 3-phosphate in the extracellular space. Phospholipase A2 (phosphatidate, n-C16:1) (periplasm), encoded by HLV39_RS14925.
- H2O + 1-hexadec-9-enoyl-sn-glycerol 3-phosphate => H+ + Hexadecenoate (n-C16:1) + Glycerol 3-phosphate in the extracellular space. Lysophospholipase L1 (2-acylglycerophosphotidate, n-C16:1) (periplasm), no gene assigned.
- H2O + 1-hexadec-9-enoyl-sn-glycerol 3-phosphate => H+ + Hexadecenoate (n-C16:1) + Glycerol 3-phosphate in the extracellular space. MNXR101145_e7, no gene assigned.
- H2O + 1-hexadec-9-enoyl-sn-glycerol 3-phosphate => H+ + Hexadecenoate (n-C16:1) + Glycerol 3-phosphate in the extracellular space. MNXR101145_e6, no gene assigned.
- H2O + 1-hexadec-9-enoyl-sn-glycerol 3-phosphate => H+ + Hexadecenoate (n-C16:1) + Glycerol 3-phosphate in the extracellular space. MNXR101145_e13, encoded by HLV40_RS13240.
- H2O + 1-hexadec-9-enoyl-sn-glycerol 3-phosphate => H+ + Hexadecenoate (n-C16:1) + Glycerol 3-phosphate in the extracellular space. MNXR101145_e8, encoded by HLX50_22610.
- H2O + 1-hexadec-9-enoyl-sn-glycerol 3-phosphate => H+ + Hexadecenoate (n-C16:1) + Glycerol 3-phosphate in the extracellular space. MNXR101145_e9, encoded by HLX52_09860.
- 1,2-dihexadec-9-enoyl-sn-glycerol 3-phosphate + H2O => Phosphate + MNXM3774 in the extracellular space. MNXR102353_e3, no gene assigned.
- 1,2-dihexadec-9-enoyl-sn-glycerol 3-phosphate + H2O => H+ + Hexadecenoate (n-C16:1) + 1-hexadec-9-enoyl-sn-glycerol 3-phosphate in the extracellular space. MNXR102993_e7, no gene assigned.
- 1,2-dihexadec-9-enoyl-sn-glycerol 3-phosphate + H2O => Phosphate + MNXM3774 in the extracellular space. MNXR102353_e4, no gene assigned.
- 1,2-dihexadec-9-enoyl-sn-glycerol 3-phosphate + H2O => H+ + Hexadecenoate (n-C16:1) + 1-hexadec-9-enoyl-sn-glycerol 3-phosphate in the extracellular space. MNXR102993_e6, encoded by HLX48_RS05305.
- 1,2-dihexadec-9-enoyl-sn-glycerol 3-phosphate + H2O => Phosphate + MNXM3774 in the extracellular space. MNXR102353_e2, no gene assigned.
- 1,2-dihexadec-9-enoyl-sn-glycerol 3-phosphate + H2O => Phosphate + MNXM3774 in the extracellular space. MNXR102353_e5, no gene assigned.
- 1,2-dihexadec-9-enoyl-sn-glycerol 3-phosphate + H2O => Phosphate + MNXM3774 in the extracellular space. MNXR102353_e1, no gene assigned.
- 1,2-dihexadec-9-enoyl-sn-glycerol 3-phosphate + H2O => Phosphate + MNXM3774 in the extracellular space. MNXR102353_e12, no gene assigned.
- 1,2-dihexadec-9-enoyl-sn-glycerol 3-phosphate + H2O => Hexadecenoate (n-C16:1) + MNXM5464 in the extracellular space. MNXR102971_e10, no gene assigned.
- 1,2-dihexadec-9-enoyl-sn-glycerol 3-phosphate + H2O => H+ + Hexadecenoate (n-C16:1) + 1-hexadec-9-enoyl-sn-glycerol 3-phosphate in the extracellular space. MNXR102993_e13, encoded by HLV40_RS03175.
- 1,2-dihexadec-9-enoyl-sn-glycerol 3-phosphate + H2O => H+ + Hexadecenoate (n-C16:1) + 1-hexadec-9-enoyl-sn-glycerol 3-phosphate in the extracellular space. MNXR102993_e8, encoded by HLX50_06685.
- 1,2-dihexadec-9-enoyl-sn-glycerol 3-phosphate + H2O => Hexadecenoate (n-C16:1) + MNXM5464 in the extracellular space. MNXR102971_e9, encoded by HLX52_09020 or HLX52_13120.
- 1,2-dihexadec-9-enoyl-sn-glycerol 3-phosphate + H2O => H+ + Hexadecenoate (n-C16:1) + 1-hexadec-9-enoyl-sn-glycerol 3-phosphate in the extracellular space. MNXR102993_e9, encoded by HLX52_09020 or HLX52_13120.
- 1,2-dihexadec-9-enoyl-sn-glycerol 3-phosphate + H2O => Phosphate + MNXM3774 in the extracellular space. MNXR102353_e11, no gene assigned.
- Glycerol + Cardiolipin (tetrahexadec-9-enoyl, n-C16:1) => 2 Phosphatidylglycerol (dihexadec-9-enoyl, n-C16:1) in the extracellular space. MNXR96786_e8_r, encoded by HLX50_04585 or HLX50_20690.
- H2O + Cardiolipin (tetrahexadec-9-enoyl, n-C16:1) => H+ + Phosphatidylglycerol (dihexadec-9-enoyl, n-C16:1) + 1,2-dihexadec-9-enoyl-sn-glycerol 3-phosphate in the extracellular space. MNXR96778_e9, no gene assigned.
- Glycerol + Cardiolipin (tetrahexadec-9-enoyl, n-C16:1) => 2 Phosphatidylglycerol (dihexadec-9-enoyl, n-C16:1) in the extracellular space. MNXR96786_e9_r, encoded by HLX52_09040.
- H2O + Cardiolipin (tetrahexadec-9-enoyl, n-C16:1) => H+ + Phosphatidylglycerol (dihexadec-9-enoyl, n-C16:1) + 1,2-dihexadec-9-enoyl-sn-glycerol 3-phosphate in the extracellular space. MNXR96778_e11, no gene assigned.
- Glycerol + Cardiolipin (tetrahexadec-9-enoyl, n-C16:1) => 2 Phosphatidylglycerol (dihexadec-9-enoyl, n-C16:1) in the extracellular space. MNXR96786_e11_r, no gene assigned.
- Phosphatidylglycerophosphate (ditetradecanoyl, n-C14:0) + H2O => Phosphatidylglycerol (ditetradecanoyl, n-C14:0) + Phosphate in the extracellular space. Phosphatidylglycerol phosphate phosphatase (periplasm, n-C14:0), encoded by HLV39_RS14215.
- Phosphatidylglycerophosphate (ditetradec-7-enoyl, n-C14:1) + H2O => Phosphatidylglycerol (ditetradec-7-enoyl, n-C14:1) + Phosphate in the extracellular space. Phosphatidylglycerol phosphate phosphatase (periplasm, n-C14:1), encoded by HLV39_RS14215.
- Phosphatidylglycerophosphate (dihexadecanoyl, n-C16:0) + H2O => Phosphatidylglycerol (dihexadecanoyl, n-C16:0) + Phosphate in the extracellular space. Phosphatidylglycerol phosphate phosphatase (periplasm, n-C16:0), encoded by HLV39_RS14215.
- Phosphatidylglycerophosphate (dihexadec-9-enoyl, n-C16:1) + H2O => Phosphatidylglycerol (dihexadec-9-enoyl, n-C16:1) + Phosphate in the extracellular space. Phosphatidylglycerol phosphate phosphatase (periplasm, n-C16:1), encoded by HLV39_RS14215.
- Phosphatidylglycerophosphate (dioctadecanoyl, n-C18:0) + H2O => Phosphatidylglycerol (dioctadecanoyl, n-C18:0) + Phosphate in the extracellular space. Phosphatidylglycerol phosphate phosphatase (periplasm, n-C18:0), encoded by HLV39_RS14215.
- Phosphatidylglycerophosphate (dioctadec-11-enoyl, n-C18:1) + H2O => Phosphatidylglycerol (dioctadec-11-enoyl, n-C18:1) + Phosphate in the extracellular space. Phosphatidylglycerol phosphate phosphatase (periplasm, n-C18:1), encoded by HLV39_RS14215.
- Phosphatidylethanolamine (ditetradecanoyl, n-C14:0) + H2O => H+ + Tetradecanoate (n-C14:0) + 2-Acyl-sn-glycero-3-phosphoethanolamine (n-C14:0) in the extracellular space. Phospholipase A1 (phosphatidylethanolamine, n-C14:0) (periplasm), encoded by HLV39_RS14925.
- Phosphatidylethanolamine (dihexadecanoyl, n-C16:0) + H2O => H+ + Hexadecanoate (n-C16:0) + 2-Acyl-sn-glycero-3-phosphoethanolamine (n-C16:0) in the extracellular space. Phospholipase A1 (phosphatidylethanolamine, n-C16:0) (periplasm), encoded by HLV39_RS14925.
- Phosphatidylethanolamine (dihexadec-9enoyl, n-C16:1) + H2O => H+ + Hexadecenoate (n-C16:1) + 2-Acyl-sn-glycero-3-phosphoethanolamine (n-C16:1) in the extracellular space. Phospholipase A1 (phosphatidylethanolamine, n-C16:1) (periplasm), encoded by HLV39_RS14925.
- Phosphatidylethanolamine (dioctadecanoyl, n-C18:0) + H2O => H+ + Octadecanoate (n-C18:0) + 2-Acyl-sn-glycero-3-phosphoethanolamine (n-C18:0) in the extracellular space. Phospholipase A1 (phosphatidylethanolamine, n-C18:0) (periplasm), encoded by HLV39_RS14925.
- Phosphatidylethanolamine (dioctadec-11-enoyl, n-C18:1) + H2O => H+ + Octadecenoate (n-C18:1) + 2-Acyl-sn-glycero-3-phosphoethanolamine (n-C18:1) in the extracellular space. Phospholipase A1 (phosphatidylethanolamine, n-C18:1) (periplasm), encoded by HLV39_RS14925.
- Phosphatidylethanolamine (didodecanoyl, n-C12:0) + H2O => H+ + 1-Acyl-sn-glycero-3-phosphoethanolamine (n-C12:0) + Dodecanoate (n-C12:0) in the extracellular space. Phospholipase A2 (phosphatidylethanolamine, n-C12:0) (periplasm), encoded by HLV39_RS14925.
- 1-Acyl-sn-glycero-3-phosphoethanolamine (n-C12:0) + H2O => H+ + Sn-Glycero-3-phosphoethanolamine + Dodecanoate (n-C12:0) in the extracellular space. Lysophospholipase L1 (2-acylglycerophosphoethanolamine, n-C12:0) (periplasm), no gene assigned.
- Sn-Glycero-3-phosphoethanolamine + H2O => H+ + Glycerol 3-phosphate + MNXM218 in the extracellular space. MNXR145114_e12, encoded by HLV32_RS10890.
- Sn-Glycero-3-phosphoethanolamine + H2O => H+ + Glycerol 3-phosphate + MNXM218 in the extracellular space. MNXR145114_e9, encoded by HLX52_10670.
- 1-Acyl-sn-glycero-3-phosphoethanolamine (n-C12:0) + H2O => H+ + Sn-Glycero-3-phosphoethanolamine + Dodecanoate (n-C12:0) in the extracellular space. MNXR101148_e7, no gene assigned.
- 1-Acyl-sn-glycero-3-phosphoethanolamine (n-C12:0) + H2O => H+ + Sn-Glycero-3-phosphoethanolamine + Dodecanoate (n-C12:0) in the extracellular space. MNXR101148_e6, no gene assigned.
- 1-Acyl-sn-glycero-3-phosphoethanolamine (n-C12:0) + H2O => H+ + Sn-Glycero-3-phosphoethanolamine + Dodecanoate (n-C12:0) in the extracellular space. MNXR101148_e13, encoded by HLV40_RS13240.
- 1-Acyl-sn-glycero-3-phosphoethanolamine (n-C12:0) + H2O => H+ + Sn-Glycero-3-phosphoethanolamine + Dodecanoate (n-C12:0) in the extracellular space. MNXR101148_e8, encoded by HLX50_22610.
- 1-Acyl-sn-glycero-3-phosphoethanolamine (n-C12:0) + H2O => H+ + Sn-Glycero-3-phosphoethanolamine + Dodecanoate (n-C12:0) in the extracellular space. MNXR101148_e9, encoded by HLX52_09860.
- Phosphatidylethanolamine (ditetradec-7-enoyl, n-C14:1) + H2O => H+ + Tetradecenoate (n-C14:1) + 1-Acyl-sn-glycero-3-phosphoethanolamine (n-C14:1) in the extracellular space. Phospholipase A2 (phosphatidylethanolamine, n-C14:1) (periplasm), encoded by HLV39_RS14925.
- H2O + 1-Acyl-sn-glycero-3-phosphoethanolamine (n-C14:1) => H+ + Sn-Glycero-3-phosphoethanolamine + Tetradecenoate (n-C14:1) in the extracellular space. Lysophospholipase L1 (2-acylglycerophosphoethanolamine, n-C14:1) (periplasm), no gene assigned.
- H2O + 1-Acyl-sn-glycero-3-phosphoethanolamine (n-C14:1) => H+ + Sn-Glycero-3-phosphoethanolamine + Tetradecenoate (n-C14:1) in the extracellular space. MNXR101150_e6, no gene assigned.
- H2O + 1-Acyl-sn-glycero-3-phosphoethanolamine (n-C14:1) => H+ + Sn-Glycero-3-phosphoethanolamine + Tetradecenoate (n-C14:1) in the extracellular space. MNXR101150_e13, encoded by HLV40_RS13240.
- H2O + 1-Acyl-sn-glycero-3-phosphoethanolamine (n-C14:1) => H+ + Sn-Glycero-3-phosphoethanolamine + Tetradecenoate (n-C14:1) in the extracellular space. MNXR101150_e8, encoded by HLX50_22610.
- H2O + 1-Acyl-sn-glycero-3-phosphoethanolamine (n-C14:1) => H+ + Sn-Glycero-3-phosphoethanolamine + Tetradecenoate (n-C14:1) in the extracellular space. MNXR101150_e9, encoded by HLX52_09860.
- Phosphatidylethanolamine (dihexadec-9enoyl, n-C16:1) + H2O => H+ + Hexadecenoate (n-C16:1) + 1-Acyl-sn-glycero-3-phosphoethanolamine (n-C16:1) in the extracellular space. Phospholipase A2 (phosphatidylethanolamine, n-C16:1) (periplasm), encoded by HLV39_RS14925.
- H2O + 1-Acyl-sn-glycero-3-phosphoethanolamine (n-C16:1) => H+ + Sn-Glycero-3-phosphoethanolamine + Hexadecenoate (n-C16:1) in the extracellular space. Lysophospholipase L1 (2-acylglycerophosphoethanolamine, n-C16:1) (periplasm), encoded by HLV39_RS04660.
- H2O + 1-Acyl-sn-glycero-3-phosphoethanolamine (n-C16:1) => H+ + Sn-Glycero-3-phosphoethanolamine + Hexadecenoate (n-C16:1) in the extracellular space. MNXR101152_e6, no gene assigned.
- H2O + 1-Acyl-sn-glycero-3-phosphoethanolamine (n-C16:1) => H+ + Sn-Glycero-3-phosphoethanolamine + Hexadecenoate (n-C16:1) in the extracellular space. MNXR101152_e13, encoded by HLV40_RS13240.
- H2O + 1-Acyl-sn-glycero-3-phosphoethanolamine (n-C16:1) => H+ + Sn-Glycero-3-phosphoethanolamine + Hexadecenoate (n-C16:1) in the extracellular space. MNXR101152_e8, encoded by HLX50_22610.
- H2O + 1-Acyl-sn-glycero-3-phosphoethanolamine (n-C16:1) => H+ + Sn-Glycero-3-phosphoethanolamine + Hexadecenoate (n-C16:1) in the extracellular space. MNXR101152_e9, encoded by HLX52_09860.
- ATP + Phosphate => Diphosphate + ADP in the cytosol_14. Polyphosphate kinase, encoded by HLV39_RS01115.
- Diphosphate + ATP => Inorganic triphosphate + ADP in the cytosol_14. Polyphosphate kinase, encoded by HLV39_RS01115.
- Ubiquinol-8 + 2 O2 => 2 H+ + 2 Superoxide anion + Ubiquinone-8 in the cytosol_14. Quinol monooxygenase (Ubiquinol-8), no gene assigned.
- 2 H+ + 2 Superoxide anion => Hydrogen peroxide + O2 in the cytosol_14. Superoxide dismutase, encoded by HLV39_RS09605.
- Se-Adenosylselenohomocysteine + H2O => Adenosine + Selenohomocysteine in the cytosol_14. Se-Adenosylselenohomocysteine hydrolase, no gene assigned.
- H+ + Selenate + ATP => Diphosphate + Adenylylselenate in the cytosol_14. Selenate adenylyltransferase; ATP:selenate adenylyltransferase, encoded by HLV39_RS07315 and HLV39_RS07320 and HLV39_RS08465.
- Adenylylselenate + ATP => H+ + 3'-Phosphoadenylylselenate + ADP in the cytosol_14. Adenylyl-selenate kinase, encoded by HLV39_RS07315 and HLV39_RS07320.
- FADH2 + Ubiquinone-8 => FAD + Ubiquinol-8 in the cytosol_14. Succinate dehyrdogenase, encoded by HLV39_RS08760 or (HLV39_RS03790 and HLV39_RS03785 and HLV39_RS03795).
- H+ + L-tartrate => CO2 + (R)-Glycerate in the cytosol_14. Tartrate decarboxylase, encoded by HLV39_RS13870.
- H+ + 2 4 6 Trinitrotoluene + 2 NADPH => 2 NADP+ + H2O + 4 Hydroxylamino 2 6 dinitrotoluene in the cytosol_14. TNT nitroreductase 4 Hydroxylamino 2 6 dinitrotoluene, encoded by HLV39_RS01920 or HLV39_RS15395.
- 4 Hydroxylamino 2 6 dinitrotoluene + 2 4 6 trinitrotoluene Meisenheimer dihydride complex => Nitrite + N N bis 3 5 dinitrotolyl amine + H2O in the cytosol_14. 2 4 6 dinitrotoluene meisenheimer dihydrideTNT derived hydroxylamines condensation, spontaneous (no gene).
- H+ + 2 NADH + 2 4 6 Trinitrotoluene => 2 NAD+ + H2O + 4 Hydroxylamino 2 6 dinitrotoluene in the cytosol_14. TNT nitroreductase 4 Hydroxylamino 2 6 dinitrotoluene, encoded by HLV39_RS01920.
- H+ + 2 4 6 Trinitrotoluene + 2 NADPH => 2 NADP+ + H2O + 2 Hydroxylamino 4 6 dinitrotoluene in the cytosol_14. TNT nitroreductase 2 Hydroxylamino 4 6 dinitrotoluene, encoded by HLV39_RS01920 or HLV39_RS15395.
- 2 Hydroxylamino 4 6 dinitrotoluene + 2 4 6 trinitrotoluene Meisenheimer dihydride complex => Nitrite + N 2 methyl 3 5 dinitrophenyl 4 methyl 3 5 dinitroaniline + H2O in the cytosol_14. 2 4 6 dinitrotoluene meisenheimer dihydrideTNT derived hydroxylamines condensation, spontaneous (no gene).
- H+ + 2 NADH + 2 4 6 Trinitrotoluene => 2 NAD+ + H2O + 2 Hydroxylamino 4 6 dinitrotoluene in the cytosol_14. TNT nitroreductase 2 Hydroxylamino 4 6 dinitrotoluene, encoded by HLV39_RS01920.
- H+ + 2 2 4 6 Trinitrotoluene + NADPH => NADP+ + 2 2 4 6 Trinitrotoluene Meisenheimer monohydride complex in the cytosol_14. TNT nitroreductase Meisenheimer monohydride complex forming, encoded by HLV39_RS01920.
- H+ + NADPH + 2 2 4 6 Trinitrotoluene Meisenheimer monohydride complex => NADP+ + 2 2 4 6 trinitrotoluene Meisenheimer dihydride complex in the cytosol_14. TNT nitroreductase Meisenheimer dihydride complex forming, encoded by HLV39_RS01920.
- Undecaprenyl diphosphate + H2O => H+ + Undecaprenyl phosphate + Phosphate in the extracellular space. Undecaprenyl-diphosphatase (periplasm), encoded by HLV39_RS01355.
- Chitobiose-c0 + H2O => 2 N-Acetyl-D-glucosamine in the cytosol_14. chitobiose N-acetylglucosaminohydrolase, no gene assigned.
- O2 + 2 2-Nitropropane-c0 => 2 H+ + 2 Nitrite + 2 Acetone-c0 in the cytosol_14. 2-Nitropropane:oxygen 2-oxidoreductase, encoded by HLV39_RS03510 or HLV39_RS06390 or HLV39_RS09935 or HLV39_RS10215.
- NADH + ATP => H+ + ADP + NADPH in the cytosol_14. ATP:NADH 2'-phosphotransferase, encoded by HLV39_RS12605.
- NADP+ + H2O => NAD+ + Phosphate in the cytosol_14. NADP+ 2'-phosphohydrolase, encoded by HLV39_RS05110.
- GTP + H2O => H+ + Formamidopyrimidine nucleoside triphosphate-c0 in the cytosol_14. GTP 8,9-hydrolase, encoded by HLV39_RS01785.
- CMP + H2O => Alpha-D-Ribose 5-phosphate + Cytosine in the cytosol_14. Cytidine-5'-monophosphate phosphoribohydrolase, encoded by HLV39_RS01380.
- CO2 + Succinatesemialdehyde-thiamindiphosphateanion-c0 => H+ + 2-Oxoglutarate + Thiamine diphosphate in the cytosol_14. alpha-ketoglutarate decarboxylase, encoded by HLV39_RS12760 or HLV39_RS15705.
- D-Fructose 2,6-bisphosphate-c0 + H2O => 2 H+ + D-Fructose 6-phosphate + Phosphate in the cytosol_14. beta-D-fructose-2,6-bisphosphate 2-phosphohydrolase, encoded by HLV39_RS09970.
- D-erythro-3-Methylmalate-c0 + NAD+ => NADH + CO2 + 2-Oxobutanoate in the cytosol_14. (2R,3S)-3-methylmalate:NAD+ oxidoreductase, encoded by HLV39_RS03055 or HLV39_RS13870.
- H+ + Methyloxaloacetate-c0 => CO2 + 2-Oxobutanoate in the cytosol_14. methyloxaloacetate carboxy-lyase (2-oxobutanoate-forming), encoded by HLV39_RS04835 or HLV39_RS05490 or HLV39_RS07330 and HLV39_RS04830 or HLV39_RS05490 or HLV39_RS05495.
- Fumarylacetoacetate-c0 + H2O => H+ + Acetoacetate + Fumarate in the cytosol_14. 4-fumarylacetoacetate fumarylhydrolase, encoded by HLV39_RS07000.
- Pyridoxol-c0 + O2 => Pyridoxal + Hydrogen peroxide in the cytosol_14. Pyridoxine:oxygen oxidoreductase (deaminating), encoded by HLV39_RS10935 or HLV39_RS13470.
- O2 + Tryptamine-c0 + H2O => Indole 3 acetaldehyde + Ammonia + Hydrogen peroxide in the cytosol_14. Tryptamine:oxygen oxidoreductase(deaminating), encoded by HLV39_RS00885 and HLV39_RS00625 or HLV39_RS00220 or HLV39_RS00340 or HLV39_RS00420 or HLV39_RS00495 or HLV39_RS01365 or HLV39_RS01460 or HLV39_RS04230 or HLV39_RS03115 or HLV39_RS04350 or HLV39_RS05045 or HLV39_RS05650 or HLV39_RS05430 or HLV39_RS06440 or HLV39_RS06605 or HLV39_RS08530 or HLV39_RS08920 or HLV39_RS08745 or HLV39_RS09070 or HLV39_RS10125 or HLV39_RS10110 or HLV39_RS09985 or HLV39_RS09990 or HLV39_RS10300 or HLV39_RS11605 or HLV39_RS12125 or HLV39_RS12785 or HLV39_RS12500 or HLV39_RS14070 or HLV39_RS13335 or HLV39_RS13475 or HLV39_RS13930 or HLV39_RS13935 or HLV39_RS13470 or HLV39_RS14310 or HLV39_RS15500 or HLV39_RS15580 and HLV39_RS04195 and HLV39_RS03045 or HLV39_RS05950 or HLV39_RS08645 or HLV39_RS13180 and HLV39_RS05965 and HLV39_RS05580 or HLV39_RS08960.
- Indole 3 acetaldehyde + NAD+ + H2O => 2 H+ + NADH + Indole 3 acetate in the cytosol_14. Aldehyde dehydrogenase (indole-3-acetaldehyde, NAD), encoded by HLV39_RS00420 or HLV39_RS00495 or HLV39_RS06605.
- NADP+ + Indole 3 acetaldehyde + H2O => 2 H+ + Indole 3 acetate + NADPH in the cytosol_14. Aldehyde dehydrogenase  indole 3 acetaldehyde  NADP, encoded by HLV39_RS06605.
- H+ + Indole 3 acetaldehyde + NADPH => Tryptophol-c0 + NADP+ in the cytosol_14. indole-3-ethanol:NADP+ oxidoreductase, encoded by HLV39_RS04640.
- Tryptophol-c0 + NADP+ => H+ + Indole 3 acetaldehyde + NADPH in the cytosol_14. indole-3-ethanol:NADP+ oxidoreductase, encoded by HLV39_RS04640.
- Tyramine-c0 + O2 + H2O => 4-Hydroxyphenylacetaldehyde-c0 + Ammonia + Hydrogen peroxide in the cytosol_14. Tyramine:oxygen oxidoreductase(deaminating)(flavin-containing), encoded by HLV39_RS00885 and HLV39_RS00625 or HLV39_RS00220 or HLV39_RS00340 or HLV39_RS00420 or HLV39_RS00495 or HLV39_RS01365 or HLV39_RS01460 or HLV39_RS04230 or HLV39_RS03115 or HLV39_RS04350 or HLV39_RS05045 or HLV39_RS05650 or HLV39_RS05430 or HLV39_RS06440 or HLV39_RS06605 or HLV39_RS08530 or HLV39_RS08920 or HLV39_RS08745 or HLV39_RS09070 or HLV39_RS10125 or HLV39_RS10110 or HLV39_RS09985 or HLV39_RS09990 or HLV39_RS10300 or HLV39_RS11605 or HLV39_RS12125 or HLV39_RS12785 or HLV39_RS12500 or HLV39_RS14070 or HLV39_RS13335 or HLV39_RS13475 or HLV39_RS13930 or HLV39_RS13935 or HLV39_RS13470 or HLV39_RS14310 or HLV39_RS15500 or HLV39_RS15580 and HLV39_RS04195 and HLV39_RS03045 or HLV39_RS05950 or HLV39_RS08645 or HLV39_RS13180 and HLV39_RS05965 and HLV39_RS05580 or HLV39_RS08960.
- 4-Hydroxyphenylacetaldehyde-c0 + NAD+ + H2O => 2 H+ + NADH + 4-Hydroxyphenylacetate in the cytosol_14. 4-Hydroxyphenylacetaldehyde:NAD+ oxidoreductase, encoded by HLV39_RS00420 or HLV39_RS00495 or HLV39_RS01365 or HLV39_RS05430 or HLV39_RS06605 or HLV39_RS08530 or HLV39_RS12500 or HLV39_RS13475 or HLV39_RS13930.
- FADH2 + 4-Hydroxyphenylacetate + O2 => FAD + 3-4-Dihydroxyphenylacetate + H2O in the cytosol_14. 4 hydroxyphenylacetate 3 monooxygenase FADH2, no gene assigned.
- 3-4-Dihydroxyphenylacetate + O2 => H+ + 2-Hydroxy-5-carboxymethylmuconate-Semialdehyde in the cytosol_14. 3 4 dihydroxyphenylacetate 2 3 dioxygenase, no gene assigned.
- NAD+ + H2O + 2-Hydroxy-5-carboxymethylmuconate-Semialdehyde => 2 H+ + NADH + 5-Carboxymethyl-2-hydroxymuconate in the cytosol_14. 4 carboxy 2 hydroxymuconate 6 semialdehyde dehydrogenase, encoded by HLV39_RS05430.
- 5-Carboxymethyl-2-hydroxymuconate => 5-Carboxy-2-oxohept-3-enedioate in the cytosol_14. 5 carboxymethyl 2 hydroxymuconate delta isomerase, no gene assigned.
- H+ + 5-Carboxy-2-oxohept-3-enedioate => CO2 + 2-Hydroxyhepta-2-4-dienedioate in the cytosol_14. OPET decarboxylase, no gene assigned.
- H2O + 2-Hydroxyhepta-2-4-dienedioate => 2,4-Dihydroxyhept-2-enedioate in the cytosol_14. 2hh24dd hydratase, encoded by HLV39_RS05455.
- 2,4-Dihydroxyhept-2-enedioate => Succinic semialdehyde + Pyruvate in the cytosol_14. 2,4-dihydroxyhept-2-ene-1,7-dioic acid aldolase, no gene assigned.
- 2 H+ + NADH + 3-4-Dihydroxyphenylacetate => Protocatechuatealdehyde-c0 + NAD+ + H2O in the cytosol_14. 3,4-Dihydroxyphenylacetaldehyde:NAD+ oxidoreductase, encoded by HLV39_RS00420 or HLV39_RS00495 or HLV39_RS01365 or HLV39_RS05430 or HLV39_RS06605 or HLV39_RS08530 or HLV39_RS12500 or HLV39_RS13475 or HLV39_RS13930 or HLV39_RS14040.
- Protocatechuatealdehyde-c0 + NAD+ + H2O => 2 H+ + NADH + 3-4-Dihydroxyphenylacetate in the cytosol_14. 3,4-Dihydroxyphenylacetaldehyde:NAD+ oxidoreductase, encoded by HLV39_RS00420 or HLV39_RS00495 or HLV39_RS01365 or HLV39_RS05430 or HLV39_RS06605 or HLV39_RS08530 or HLV39_RS12500 or HLV39_RS13475 or HLV39_RS13930 or HLV39_RS14040.
- 2 H+ + 3-4-Dihydroxyphenylacetate + NADPH => Protocatechuatealdehyde-c0 + NADP+ + H2O in the cytosol_14. 3,4-Dihydroxyphenylacetaldehyde:NADP+ oxidoreductase, encoded by HLV39_RS00420 or HLV39_RS00495 or HLV39_RS05430 or HLV39_RS08530 or HLV39_RS12500 or HLV39_RS13475 or HLV39_RS13930.
- Protocatechuatealdehyde-c0 + NADP+ + H2O => 2 H+ + 3-4-Dihydroxyphenylacetate + NADPH in the cytosol_14. 3,4-Dihydroxyphenylacetaldehyde:NADP+ oxidoreductase, encoded by HLV39_RS00420 or HLV39_RS00495 or HLV39_RS05430 or HLV39_RS08530 or HLV39_RS12500 or HLV39_RS13475 or HLV39_RS13930.
- 2 H+ + NADH + 4-Hydroxyphenylacetate => 4-Hydroxyphenylacetaldehyde-c0 + NAD+ + H2O in the cytosol_14. 4-Hydroxyphenylacetaldehyde:NAD+ oxidoreductase, encoded by HLV39_RS00420 or HLV39_RS00495 or HLV39_RS01365 or HLV39_RS05430 or HLV39_RS06605 or HLV39_RS08530 or HLV39_RS12500 or HLV39_RS13475 or HLV39_RS13930.
- 4-Hydroxyphenylacetaldehyde-c0 + NADP+ + H2O => 2 H+ + 4-Hydroxyphenylacetate + NADPH in the cytosol_14. 4-Hydroxyphenylacetaldehyde:NADP+ oxidoreductase, encoded by HLV39_RS00420 or HLV39_RS00495 or HLV39_RS05430 or HLV39_RS08530 or HLV39_RS12500 or HLV39_RS13475 or HLV39_RS13930.
- 2 H+ + 4-Hydroxyphenylacetate + NADPH => 4-Hydroxyphenylacetaldehyde-c0 + NADP+ + H2O in the cytosol_14. 4-Hydroxyphenylacetaldehyde:NADP+ oxidoreductase, encoded by HLV39_RS00420 or HLV39_RS00495 or HLV39_RS05430 or HLV39_RS08530 or HLV39_RS12500 or HLV39_RS13475 or HLV39_RS13930.
- H+ + NADH + 4-Hydroxyphenylacetaldehyde-c0 => Tyrosol-c0 + NAD+ in the cytosol_14. 4-Hydroxyphenylethanol:NAD+ oxidoreductase, encoded by HLV39_RS02575 or HLV39_RS10545 or HLV39_RS13935.
- Tyrosol-c0 + NAD+ => H+ + NADH + 4-Hydroxyphenylacetaldehyde-c0 in the cytosol_14. 4-Hydroxyphenylethanol:NAD+ oxidoreductase, encoded by HLV39_RS02575 or HLV39_RS10545 or HLV39_RS13935.
- D-Xylonate-c0 => 2-Dehydro-3-deoxy-D-xylonate-c0 + H2O in the cytosol_14. D-Xylonate hydro-lyase, encoded by HLV39_RS01230.
- H+ + 2-trans-Hexadecenal-c0 + NADPH => NADP+ + Hexadecanal-c0 in the cytosol_14. hexadecanal:NADP+ delta2-oxidoreductase, encoded by HLV39_RS00230 or HLV39_RS07305 or HLV39_RS09940 or HLV39_RS12090 or HLV39_RS13720.
- L-Arabinonate-c0 => 2-Dehydro-3-deoxy-D-xylonate-c0 + H2O in the cytosol_14. L-Arabinonate hydro-lyase, encoded by HLV39_RS01230 or HLV39_RS13145.
- Arterenol-c0 + O2 + H2O => 3,4-Dihydroxymandelaldehyde-c0 + Ammonia + Hydrogen peroxide in the cytosol_14. 4-[(1R)-2-Amino-1-hydroxyethyl]-1,2-benzenediol:oxygen oxidoreductase(deaminating)(flavin-containing), encoded by HLV39_RS00885 and HLV39_RS00625 or HLV39_RS00220 or HLV39_RS00340 or HLV39_RS00420 or HLV39_RS00495 or HLV39_RS01365 or HLV39_RS01460 or HLV39_RS04230 or HLV39_RS03115 or HLV39_RS04350 or HLV39_RS05045 or HLV39_RS05650 or HLV39_RS05430 or HLV39_RS06440 or HLV39_RS06605 or HLV39_RS08530 or HLV39_RS08920 or HLV39_RS08745 or HLV39_RS09070 or HLV39_RS10125 or HLV39_RS10110 or HLV39_RS09985 or HLV39_RS09990 or HLV39_RS10300 or HLV39_RS11605 or HLV39_RS12125 or HLV39_RS12785 or HLV39_RS12500 or HLV39_RS14070 or HLV39_RS13335 or HLV39_RS13475 or HLV39_RS13930 or HLV39_RS13935 or HLV39_RS13470 or HLV39_RS14310 or HLV39_RS15500 or HLV39_RS15580 and HLV39_RS04195 and HLV39_RS03045 or HLV39_RS05950 or HLV39_RS08645 or HLV39_RS13180 and HLV39_RS05965 and HLV39_RS05580 or HLV39_RS08960.
- 3,4-Dihydroxymandelaldehyde-c0 + NAD+ + H2O => 2 H+ + NADH + Dihydroxymandelic acid-c0 in the cytosol_14. 3,4-Dihydroxymandelaldehyde:NAD+ oxidoreductase, encoded by HLV39_RS00420 or HLV39_RS00495 or HLV39_RS01365 or HLV39_RS05430 or HLV39_RS06605 or HLV39_RS08530 or HLV39_RS12500 or HLV39_RS13475 or HLV39_RS13930 or HLV39_RS14040.
- 2 H+ + NADH + Dihydroxymandelic acid-c0 => 3,4-Dihydroxymandelaldehyde-c0 + NAD+ + H2O in the cytosol_14. 3,4-Dihydroxymandelaldehyde:NAD+ oxidoreductase, encoded by HLV39_RS00420 or HLV39_RS00495 or HLV39_RS01365 or HLV39_RS05430 or HLV39_RS06605 or HLV39_RS08530 or HLV39_RS12500 or HLV39_RS13475 or HLV39_RS13930 or HLV39_RS14040.
- 3,4-Dihydroxymandelaldehyde-c0 + NADP+ + H2O => 2 H+ + Dihydroxymandelic acid-c0 + NADPH in the cytosol_14. 3,4-Dihydroxymandelaldehyde:NADP+ oxidoreductase, encoded by HLV39_RS00420 or HLV39_RS00495 or HLV39_RS05430 or HLV39_RS08530 or HLV39_RS12500 or HLV39_RS13475 or HLV39_RS13930.
- 2 H+ + Dihydroxymandelic acid-c0 + NADPH => 3,4-Dihydroxymandelaldehyde-c0 + NADP+ + H2O in the cytosol_14. 3,4-Dihydroxymandelaldehyde:NADP+ oxidoreductase, encoded by HLV39_RS00420 or HLV39_RS00495 or HLV39_RS05430 or HLV39_RS08530 or HLV39_RS12500 or HLV39_RS13475 or HLV39_RS13930.
- H+ + NADH + 3,4-Dihydroxymandelaldehyde-c0 => 3,4-Dihydroxyphenylethyleneglycol-c0 + NAD+ in the cytosol_14. 3,4-dihydroxyphenylethyleneglycol:NAD+ oxidoreductase, encoded by HLV39_RS02575 or HLV39_RS10545.
- 3,4-Dihydroxyphenylethyleneglycol-c0 + NAD+ => H+ + NADH + 3,4-Dihydroxymandelaldehyde-c0 in the cytosol_14. 3,4-dihydroxyphenylethyleneglycol:NAD+ oxidoreductase, encoded by HLV39_RS02575 or HLV39_RS10545.
- H+ + 2-Phenylacetamide-c0 + H2O => Ammonia + PACT-c0 in the cytosol_14. 2-phenylacetamide amidohydrolase, encoded by HLV39_RS12745.
- ATP + CoA + PACT-c0 => 2 H+ + Diphosphate + Phenylacetyl-CoA + AMP in the cytosol_14. Phenylacetate:CoA ligase, encoded by HLV39_RS10305.
- H+ + Phenylacetyl-CoA + O2 + NADPH => Ring 1,2-epoxyphenylacetyl-CoA + NADP+ + H2O in the cytosol_14. Ring 1,2-phenylacetyl-CoA epoxidase (NADPH), encoded by HLV39_RS10315 and HLV39_RS10310 and HLV39_RS10320 and HLV39_RS10330 and HLV39_RS10325.
- Ring 1,2-epoxyphenylacetyl-CoA => 2-oxepin-2(3H)-ylideneacetyl-CoA in the cytosol_14. Ring 1,2-epoxyphenylacetyl-CoA isomerase (oxepin-CoA forming), encoded by HLV39_RS10285.
- NADP+ + 2 H2O + 2-oxepin-2(3H)-ylideneacetyl-CoA => 2 H+ + NADPH + 3-oxo-5,6-dehydrosuberyl-CoA in the cytosol_14. Oxepin-CoA hydrolase/ 3-oxo-5,6-dehydrosuberyl-CoA semialdehyde dehydrogenase (NADP+), encoded by HLV39_RS10335.
- CoA + 3-oxo-5,6-dehydrosuberyl-CoA => Acetyl-CoA + 2,3-dehydroadipyl-CoA in the cytosol_14. 3-oxo-5,6-dehydrosuberyl-CoA thiolase, encoded by HLV39_RS10300 or (HLV39_RS10285 and HLV39_RS10300).
- 2-oxepin-2(3H)-ylideneacetyl-CoA => Ring 1,2-epoxyphenylacetyl-CoA in the cytosol_14. Ring 1,2-epoxyphenylacetyl-CoA isomerase (oxepin-CoA forming), encoded by HLV39_RS10285.
- Phenylacetyl-CoA + H2O => H+ + CoA + Phenylacetic acid in the cytosol_14. Phenylacetyl-CoA thioesterase, encoded by HLV39_RS10295.
- ATP + CoA + Phenylacetic acid => Diphosphate + Phenylacetyl-CoA + AMP in the cytosol_14. Phenylacetate-CoA ligase, encoded by HLV39_RS10305.
- 2 H+ + NADH + Phenylacetic acid => Phenylacetaldehyde + NAD+ + H2O in the cytosol_14. Aldehyde dehydrogenase (phenylacetaldehyde, NAD), encoded by HLV39_RS00495 or HLV39_RS05430 or HLV39_RS06610.
- Phenylacetaldehyde + NAD+ + H2O => 2 H+ + NADH + Phenylacetic acid in the cytosol_14. Aldehyde dehydrogenase (phenylacetaldehyde, NAD), encoded by HLV39_RS00495 or HLV39_RS05430 or HLV39_RS06610.
- Phenylacetaldehyde + NAD+ + H2O => H+ + NADH + PACT-c0 in the cytosol_14. Phenylacetaldehyde:NAD+ oxidoreductase, encoded by HLV39_RS00420 or HLV39_RS00495 or HLV39_RS01365 or HLV39_RS05430 or HLV39_RS06605 or HLV39_RS08530 or HLV39_RS12500 or HLV39_RS13475 or HLV39_RS13930 or HLV39_RS14040.
- H+ + NADH + PACT-c0 => Phenylacetaldehyde + NAD+ + H2O in the cytosol_14. Phenylacetaldehyde:NAD+ oxidoreductase, encoded by HLV39_RS00420 or HLV39_RS00495 or HLV39_RS01365 or HLV39_RS05430 or HLV39_RS06605 or HLV39_RS08530 or HLV39_RS12500 or HLV39_RS13475 or HLV39_RS13930 or HLV39_RS14040.
- Phenylacetaldehyde + NADP+ + H2O => H+ + PACT-c0 + NADPH in the cytosol_14. Aldehyde:NADP+ oxidoreductase, encoded by HLV39_RS00420 or HLV39_RS00495 or HLV39_RS05430 or HLV39_RS08530 or HLV39_RS12500 or HLV39_RS13475 or HLV39_RS13930.
- H+ + PACT-c0 + NADPH => Phenylacetaldehyde + NADP+ + H2O in the cytosol_14. Aldehyde:NADP+ oxidoreductase, encoded by HLV39_RS00420 or HLV39_RS00495 or HLV39_RS05430 or HLV39_RS08530 or HLV39_RS12500 or HLV39_RS13475 or HLV39_RS13930.
- H+ + NADH + Phenylacetaldehyde => 2-phenylethanol-c0 + NAD+ in the cytosol_14. Phenylethylalcohol:NAD+ oxidoreductase, encoded by HLV39_RS02575 or HLV39_RS10545 or HLV39_RS13935.
- 2-phenylethanol-c0 + NAD+ => H+ + NADH + Phenylacetaldehyde in the cytosol_14. Phenylethylalcohol:NAD+ oxidoreductase, encoded by HLV39_RS02575 or HLV39_RS10545 or HLV39_RS13935.
- Phenethylamine-c0 + O2 + H2O => Phenylacetaldehyde + Ammonia + Hydrogen peroxide in the cytosol_14. Phenethylamine:oxygen oxidoreductase (deaminating), encoded by HLV39_RS00885 and HLV39_RS00625 or HLV39_RS00220 or HLV39_RS00340 or HLV39_RS00420 or HLV39_RS00495 or HLV39_RS01365 or HLV39_RS01460 or HLV39_RS04230 or HLV39_RS03115 or HLV39_RS04350 or HLV39_RS05045 or HLV39_RS05650 or HLV39_RS05430 or HLV39_RS06440 or HLV39_RS06605 or HLV39_RS08530 or HLV39_RS08920 or HLV39_RS08745 or HLV39_RS09070 or HLV39_RS10125 or HLV39_RS10110 or HLV39_RS09985 or HLV39_RS09990 or HLV39_RS10300 or HLV39_RS11605 or HLV39_RS12125 or HLV39_RS12785 or HLV39_RS12500 or HLV39_RS14070 or HLV39_RS13335 or HLV39_RS13475 or HLV39_RS13930 or HLV39_RS13935 or HLV39_RS13470 or HLV39_RS14310 or HLV39_RS15500 or HLV39_RS15580 and HLV39_RS04195 and HLV39_RS03045 or HLV39_RS05950 or HLV39_RS08645 or HLV39_RS13180 and HLV39_RS05965 and HLV39_RS05580 or HLV39_RS08960.
- 2 3-Hydroxyanthranilate-c0 + 3 O2 => Cinnavalininate-c0 + 3 Hydrogen peroxide in the cytosol_14. Hydorogen-peroxide:hydrogen-peroxide oxidoreductase, encoded by HLV39_RS09820.
- H+ + Mercury charged 2 + NADPH => Hg-c0 + NADP+ in the cytosol_14. Hg:NADP+ oxidoreductase, encoded by HLV39_RS03810.
- D-O-Phosphoserine-c0 + H2O => D-Serine + Phosphate in the cytosol_14. D-O-Phosphoserine phosphohydrolase, encoded by HLV39_RS07095.
- Serotonin-c0 + O2 + H2O => 5-Hydroxyindoleacetaldehyde-c0 + Ammonia + Hydrogen peroxide in the cytosol_14. 5-Hydroxytryptamine:oxygen oxidoreductase(deaminating)(flavin-containing), encoded by HLV39_RS00885 and HLV39_RS00625 or HLV39_RS00220 or HLV39_RS00340 or HLV39_RS00420 or HLV39_RS00495 or HLV39_RS01365 or HLV39_RS01460 or HLV39_RS04230 or HLV39_RS03115 or HLV39_RS04350 or HLV39_RS05045 or HLV39_RS05650 or HLV39_RS05430 or HLV39_RS06440 or HLV39_RS06605 or HLV39_RS08530 or HLV39_RS08920 or HLV39_RS08745 or HLV39_RS09070 or HLV39_RS10125 or HLV39_RS10110 or HLV39_RS09985 or HLV39_RS09990 or HLV39_RS10300 or HLV39_RS11605 or HLV39_RS12125 or HLV39_RS12785 or HLV39_RS12500 or HLV39_RS14070 or HLV39_RS13335 or HLV39_RS13475 or HLV39_RS13930 or HLV39_RS13935 or HLV39_RS13470 or HLV39_RS14310 or HLV39_RS15500 or HLV39_RS15580 and HLV39_RS04195 and HLV39_RS03045 or HLV39_RS05950 or HLV39_RS08645 or HLV39_RS13180 and HLV39_RS05965 and HLV39_RS05580 or HLV39_RS08960.
- 5-Hydroxyindoleacetaldehyde-c0 + NAD+ + H2O => 2 H+ + NADH + 5-Hydroxyindoleacetate-c0 in the cytosol_14. 5-Hydroxyindoleacetaldehyde:NAD+ oxidoreductase, encoded by HLV39_RS00420 or HLV39_RS00495 or HLV39_RS01365 or HLV39_RS05430 or HLV39_RS06605 or HLV39_RS08530 or HLV39_RS12500 or HLV39_RS13475 or HLV39_RS13930 or HLV39_RS14040.
- 2 H+ + NADH + 5-Hydroxyindoleacetate-c0 => 5-Hydroxyindoleacetaldehyde-c0 + NAD+ + H2O in the cytosol_14. 5-Hydroxyindoleacetaldehyde:NAD+ oxidoreductase, encoded by HLV39_RS00420 or HLV39_RS00495 or HLV39_RS01365 or HLV39_RS05430 or HLV39_RS06605 or HLV39_RS08530 or HLV39_RS12500 or HLV39_RS13475 or HLV39_RS13930 or HLV39_RS14040.
- L-Adrenaline-c0 + O2 + H2O => 3,4-Dihydroxymandelaldehyde-c0 + Methanamine-c0 + Hydrogen peroxide in the cytosol_14. 4-[(1R)-1-Hydroxy-2-(methylamino)ethyl]-1,2-benzenediol:oxygen oxidoreductase(deaminating)(flavin-containing), encoded by HLV39_RS00885 and HLV39_RS00625 or HLV39_RS00220 or HLV39_RS00340 or HLV39_RS00420 or HLV39_RS00495 or HLV39_RS01365 or HLV39_RS01460 or HLV39_RS04230 or HLV39_RS03115 or HLV39_RS04350 or HLV39_RS05045 or HLV39_RS05650 or HLV39_RS05430 or HLV39_RS06440 or HLV39_RS06605 or HLV39_RS08530 or HLV39_RS08920 or HLV39_RS08745 or HLV39_RS09070 or HLV39_RS10125 or HLV39_RS10110 or HLV39_RS09985 or HLV39_RS09990 or HLV39_RS10300 or HLV39_RS11605 or HLV39_RS12125 or HLV39_RS12785 or HLV39_RS12500 or HLV39_RS14070 or HLV39_RS13335 or HLV39_RS13475 or HLV39_RS13930 or HLV39_RS13935 or HLV39_RS13470 or HLV39_RS14310 or HLV39_RS15500 or HLV39_RS15580 and HLV39_RS04195 and HLV39_RS03045 or HLV39_RS05950 or HLV39_RS08645 or HLV39_RS13180 and HLV39_RS05965 and HLV39_RS05580 or HLV39_RS08960.
- H+ + Creatinine-c0 + H2O => N-Methylhydantoin-c0 + Ammonia in the cytosol_14. Creatinine iminohydrolase, encoded by HLV39_RS09850.
- Glucurone-c0 + NAD+ + 2 H2O => 3 H+ + NADH + D-Glucarate-c0 in the cytosol_14. D-Glucuronolactone:NAD+ oxidoreductase, encoded by HLV39_RS00420 or HLV39_RS00495 or HLV39_RS01365 or HLV39_RS05430 or HLV39_RS06605 or HLV39_RS08530 or HLV39_RS12500 or HLV39_RS13475 or HLV39_RS13930 or HLV39_RS14040.
- ATP + Pantetheine-c0 => H+ + Pantetheine 4'-phosphate + ADP in the cytosol_14. ATP:pantothenate 4'-phosphotransferase, encoded by HLV39_RS14840.
- ATP + 2-Furoate-c0 + CoA => Diphosphate + 2-Furoyl-CoA-c0 + AMP in the cytosol_14. 2-Furoate:CoA ligase (AMP-forming), encoded by HLV39_RS09880.
- 4-Nitrophenyl phosphate-c0 + H2O => PNP-c0 + Phosphate in the cytosol_14. 4-Nitrophenyl phosphate phosphohydrolase, encoded by HLV39_RS05110.
- H+ + DETP-c0 + PNP-c0 => DNTP-c0 + H2O in the cytosol_14. R05421, encoded by HLV39_RS14905.
- DNTP-c0 + H2O => H+ + DETP-c0 + PNP-c0 in the cytosol_14. R05421, encoded by HLV39_RS14905.
- H+ + Diethylphosphoric acid-c0 + PNP-c0 => Paraoxon-c0 + H2O in the cytosol_14. R05548, encoded by HLV39_RS14905.
- Paraoxon-c0 + H2O => H+ + Diethylphosphoric acid-c0 + PNP-c0 in the cytosol_14. R05548, encoded by HLV39_RS14905.
- D-Galactonate-c0 => 2-Dehydro-3-deoxy-D-galactonate-c0 + H2O in the cytosol_14. D-Galactonate hydro-lyase, encoded by HLV39_RS01230 or HLV39_RS13145.
- 3-Indoleacetonitrile-c0 + 2 H2O => Indole 3 acetate + Ammonia in the cytosol_14. 3-Indoleacetonitrile aminohydrolase, encoded by HLV39_RS08565.
- Indole-3-acetamide-c0 + H2O => Indole 3 acetate + Ammonia in the cytosol_14. Indole-3-acetamide amidohydrolase, encoded by HLV39_RS12745.
- 4-Guanidinobutanamide-c0 + H2O => 4-Guanidinobutanoate-c0 + Ammonia in the cytosol_14. 4-Guanidinobutanamide amidohydrolase, encoded by HLV39_RS12745.
- 2 H+ + NADH + 4-Guanidinobutanoate-c0 => 4-Guanidinobutanal-c0 + NAD+ + H2O in the cytosol_14. 4-Guanidinobutanal:NAD+ 1-oxidoreductase, encoded by HLV39_RS00420 or HLV39_RS00495 or HLV39_RS01365 or HLV39_RS05430 or HLV39_RS06605 or HLV39_RS08530 or HLV39_RS12500 or HLV39_RS13475.
- 4-Guanidinobutanal-c0 + NAD+ + H2O => 2 H+ + NADH + 4-Guanidinobutanoate-c0 in the cytosol_14. 4-Guanidinobutanal:NAD+ 1-oxidoreductase, encoded by HLV39_RS00420 or HLV39_RS00495 or HLV39_RS01365 or HLV39_RS05430 or HLV39_RS06605 or HLV39_RS08530 or HLV39_RS12500 or HLV39_RS13475.
- L-Gulonolactone-c0 + O2 => L-xylo-Hexulonolactone-c0 + Hydrogen peroxide in the cytosol_14. L-gulono-1,4-lactone:oxygen 2-oxidoreductase, encoded by HLV39_RS01885 or HLV39_RS01880.
- L-Fuculose-c0 + ATP => H+ + ADP + L-Fuculose 1-phosphate in the cytosol_14. ATP:L-fuculose 1-phosphotransferase, encoded by HLV39_RS03395.
- Trans 4 Hydroxy L proline + NAD+ => 2 H+ + NADH + L 1 Pyrroline 3 hydroxy 5 carboxylate in the cytosol_14. trans-4-Hydroxy-L-proline:NAD+ 5-oxidoreductase, encoded by HLV39_RS15205.
- NAD+ + L 1 Pyrroline 3 hydroxy 5 carboxylate + 2 H2O => H+ + NADH + L erythro 4 Hydroxyglutamate in the cytosol_14. L-1-pyrroline-3-hydroxy-5-carboxylate dehydrogenase, encoded by HLV39_RS06690.
- NADP+ + L 1 Pyrroline 3 hydroxy 5 carboxylate + 2 H2O => H+ + L erythro 4 Hydroxyglutamate + NADPH in the cytosol_14. PY5CDHE, encoded by HLV39_RS06690.
- NADP+ + Trans 4 Hydroxy L proline => 2 H+ + NADPH + L 1 Pyrroline 3 hydroxy 5 carboxylate in the cytosol_14. trans-4-Hydroxy-L-proline:NADP+ 5-oxidoreductase, encoded by HLV39_RS15205.
- H+ + NADH + CDP-4-dehydro-6-deoxy-D-glucose-c0 => CDP-4-dehydro-3,6-dideoxy-D-glucose-c0 + NAD+ + H2O in the cytosol_14. CDP-4-dehydro-3,6-dideoxy-D-glucose:NAD+ 3-oxydoreductase, encoded by HLV39_RS05415.